One subsystem of Path2Models BMID000000142817, a genome-scale metabolic model of Helicobacter pylori Rif2: 29 reactions and 15 genes.
The model assigns no subsystems; reactions are grouped by the KEGG pathway of their KEGG reaction, so a group may be only a fragment of its pathway. Arrows are two-way because the pipeline did not curate directions.

1. L-Glutamate:ammonia ligase (ADP-forming), EC 6.3.1.2
   H(+) + L-glutamine zwitterion + ADP + phosphate <-> NH4(+) + ATP + L-glutamate  (intracellular)
   Genes: C730_02630

2. L-Glutamate:NADP+ oxidoreductase (deaminating), EC 1.4.1.13, 1.4.1.2, 1.4.1.3, 1.4.1.4
   H2O + NADP(+) + L-glutamate <-> H(+) + NH4(+) + 2-oxoglutarate + NADPH  (intracellular)
   Genes: C730_01930 or C730_03480

3. L-erythro-4-hydroxyglutamate:2-oxoglutarate aminotransferase, EC 2.6.1.1, 2.6.1.23
   2-oxoglutarate + 4-hydroxy-L-glutamate(1-) <-> L-glutamate + D-4-hydroxy-2-oxoglutarate  (intracellular)
   Genes: C730_03480

4. D-4-Hydroxy-2-oxoglutarate glyoxylate-lyase, EC 4.1.1.3, 4.1.2.14, 4.1.3.16
   pyruvate + glyoxylate <-> D-4-hydroxy-2-oxoglutarate  (intracellular)
   Genes: C730_05670

5. D-Aspartate:2-oxoglutarate aminotransferase, EC 2.6.1.21
   4-hydroxy-L-glutamate(1-) + oxaloacetate <-> D-4-hydroxy-2-oxoglutarate + D-aspartate(1-)  (intracellular)
   Genes: C730_03480

6. (S)-1-pyrroline-5-carboxylate:NAD+ oxidoreductase, EC 1.5.1.-, 1.5.1.12
   2 H2O + (S)-1-pyrroline-5-carboxylate + NAD(+) <-> H(+) + NADH(2-) + L-glutamate  (intracellular)
   Genes: C730_00265

7. (S)-1-pyrroline-5-carboxylate:NADP+ oxidoreductase, EC 1.5.1.12
   2 H2O + (S)-1-pyrroline-5-carboxylate + NADP(+) <-> H(+) + NADPH + L-glutamate  (intracellular)
   Genes: C730_00265

8. L-Glutamate 5-semialdehyde:NAD+ oxidoreductase, EC 1.5.1.12
   H2O + L-glutamic 5-semialdehyde zwitterion + NAD(+) <-> 2 H(+) + NADH(2-) + L-glutamate  (intracellular)
   Genes: C730_00265

9. L-glutamate:NAD+ oxidoreductase (deaminating), EC 1.4.1.2, 1.4.1.3, 1.4.1.4
   H2O + NAD(+) + L-glutamate <-> H(+) + NADH(2-) + NH4(+) + 2-oxoglutarate  (intracellular)
   Genes: C730_01930 or C730_03480

10. L-Proline:NAD+ 5-oxidoreductase, EC 1.5.1.2, 1.5.99.8
   H(+) + H(+) + NADH(2-) + (S)-1-pyrroline-5-carboxylate <-> L-proline + NAD(+)  (intracellular)
   Genes: C730_05980 or C730_00265

11. trans-4-Hydroxy-L-proline:NAD+ 5-oxidoreductase, EC 1.5.1.12, 1.5.1.2
   H(+) + H(+) + NADH(2-) + 1-pyrroline-3-hydroxy-5-carboxylate <-> NAD(+) + trans-4-hydroxy-L-proline zwitterion  (intracellular)
   Genes: C730_05980

12. trans-4-Hydroxy-L-proline:NADP+ 5-oxidoreductase, EC 1.5.1.12, 1.5.1.2
   H(+) + H(+) + NADPH + 1-pyrroline-3-hydroxy-5-carboxylate <-> NADP(+) + trans-4-hydroxy-L-proline zwitterion  (intracellular)
   Genes: C730_05980

13. trans-4-Hydroxy-L-proline:(acceptor) oxidoreductase, EC 1.5.-.-, 1.5.1.12, 1.5.99.8
   H(+) + FADH2 + 1-pyrroline-3-hydroxy-5-carboxylate <-> trans-4-hydroxy-L-proline zwitterion + FAD  (intracellular)
   Genes: C730_05980

14. L-Proline:NADP+ 5-oxidoreductase, EC 1.5.1.2
   2 H(+) + (S)-1-pyrroline-5-carboxylate + NADPH <-> L-proline + NADP(+)  (intracellular)
   Genes: C730_05980 or C730_00265

15. L-1-Pyrroline-3-hydroxy-5-carboxylate:NADP+ oxidoreductase, EC 1.5.1.12
   2 H2O + NADP(+) + 1-pyrroline-3-hydroxy-5-carboxylate <-> H(+) + 4-hydroxy-L-glutamate(1-) + NADPH  (intracellular)
   Genes: C730_00265

16. L-1-Pyrroline-3-hydroxy-5-carboxylate:NAD+ oxidoreductase, EC 1.5.1.-, 1.5.1.12
   2 H2O + NAD(+) + 1-pyrroline-3-hydroxy-5-carboxylate <-> H(+) + NADH(2-) + 4-hydroxy-L-glutamate(1-)  (intracellular)
   Genes: C730_00265

17. L-erythro-4-Hydroxyglutamate:NAD+ oxidoreductase, EC 1.5.1.12, 1.5.99.8
   H2O + L-4-hydroxyglutamate semialdehyde + NAD(+) <-> 2 H(+) + NADH(2-) + 4-hydroxy-L-glutamate(1-)  (intracellular)
   Genes: C730_00265

18. L-proline:(acceptor) oxidoreductase, EC 1.5.99.8
   H(+) + AH2 + (S)-1-pyrroline-5-carboxylate <-> L-proline + an oxidized electron acceptor  (intracellular)
   Genes: C730_00265 or C730_05980

19. Urea amidohydrolase, EC 3.5.1.5
   2 H(+) + urea + H2O <-> CO(2) + 2 NH4(+)  (intracellular)
   Genes: C730_00350 or C730_00355

20. L-arginine carboxy-lyase (agmatine-forming), EC 4.1.1.19
   H(+) + L-argininium(1+) <-> CO(2) + agmatinium(2+)  (intracellular)
   Genes: C730_02150

21. N-Carbamoylputrescine amidohydrolase, EC 3.5.1.53
   2 H(+) + N-carbamoylputrescinium(1+) + H2O <-> putrescine + CO(2) + NH4(+)  (intracellular)
   Genes: C730_03905

22. carboxyspermidine carboxy-lyase (spermidine-forming), EC 4.1.1.-, 4.1.1.96
   H(+) + carboxyspermidine <-> spermidine(3+) + CO(2)  (intracellular)
   Genes: C730_00095

23. carboxynorspermidine carboxy-lyase (norspermidine-forming), EC 4.1.1.-, 4.1.1.96
   H(+) + carboxynorspermidine <-> CO(2) + bis(3-azaniumylpropyl)azanium  (intracellular)
   Genes: C730_00095

24. S-adenosylmethioninamine:putrescine 3-aminopropyltransferase, EC 2.5.1.16
   H(+) + spermidine(3+) + 5'-S-methyl-5'-thioadenosine <-> putrescine + S-adenosylmethioninaminium  (intracellular)
   Genes: C730_04275

25. S-adenosylmethioninamine:spermidine 3-aminopropyltransferase, EC 2.5.1.16, 2.5.1.22
   H(+) + 5'-S-methyl-5'-thioadenosine + spermine(4+) <-> spermidine(3+) + S-adenosylmethioninaminium  (intracellular)
   Genes: C730_04275

26. 4-Guanidinobutanamide amidohydrolase, EC 3.5.1.4
   H2O + 4-guanidiniumylbutanamide(1+) <-> 4-guanidinobutanoic acid zwitterion + NH4(+)  (intracellular)
   Genes: C730_01485

27. L-Glutamine amidohydrolase, EC 1.4.1.13, 1.4.7.1, 3.5.1.2, 3.5.1.38, 4.3.3.6, 6.3.5.4, 6.3.5.5
   H2O + L-glutamine zwitterion <-> NH4(+) + L-glutamate  (intracellular)
   Genes: C730_02630

28. L-Arginine amidinohydrolase, EC 3.5.3.1
   H2O + L-argininium(1+) <-> L-ornithinium(1+) + urea  (intracellular)
   Genes: C730_07240

29. N-Methylimidazolidine-2,4-dione amidohydrolase (ATP-hydrolysing), EC 3.5.2.14
   2 H(+) + N-carbamoylsarcosinate + ADP + phosphate <-> N-methylhydantoin + 2 H2O + ATP  (intracellular)
   Genes: C730_03595

Genes: C730_00350, C730_00355, C730_01930, C730_03480, C730_02630, C730_00265, C730_04275, C730_07240, C730_05980, C730_05670, C730_03595, C730_01485, C730_02150, C730_03905, C730_00095

Subsystem: Arginine and proline metabolism